1950410.0 (lanl/friendlyNets): Arginine and proline metabolism
Organism: Bacteroidales bacterium UBA1458
18 reactions and 11 genes.
The model file names no subsystems; reactions are grouped by the subsystem or pathway that their identifiers have in BiGG, VMH, KEGG or MetaCyc, so a group may be only a fragment of its pathway.

- L-Glutamate + ATP => L-Glutamyl 5-phosphate + ADP in the cytosol. ATP:L-glutamate 5-phosphotransferase (EC 2.7.2.11), encoded by MDA3822493.1.
- NADPH + H+ + L-Glutamyl 5-phosphate => L-Glutamate5-semialdehyde + NADP + Phosphate in the cytosol. L-glutamate-5-semialdehyde:NADP+ 5-oxidoreductase (phosphorylating) (EC 1.2.1.41), encoded by MDA3821546.1 or MDA3824273.1.
- L-Glutamate5-semialdehyde => H2O + H+ + 1-Pyrroline-5-carboxylate in the cytosol. L-glutamate 5-semialdehyde dehydratase (spontaneous), no gene assigned.
- NADP + L-Proline <=> 1-Pyrroline-5-carboxylate + NADPH + 2 H+ in the cytosol. L-Proline:NADP+ 5-oxidoreductase (EC 1.5.1.2), encoded by MDA3822490.1.
- NAD + L-Proline <=> NADH + 2 H+ + 1-Pyrroline-5-carboxylate in the cytosol. L-Proline:NAD+ 5-oxidoreductase (EC 1.5.1.2), encoded by MDA3822490.1.
- L-Glutamate + L-Glutamate5-semialdehyde => 2-Oxoglutarate + Ornithine in the cytosol. L-Ornithine:2-oxo-acid aminotransferase (EC 2.6.1.13), no gene assigned.
- Ornithine => NH3 + L-Proline in the cytosol. L-ornithine ammonia-lyase (cyclizing; L-proline-forming) (EC 4.3.1.12), encoded by MDA3823944.1.
- N-Acetylornithine + H2O <=> Acetate + Ornithine in the cytosol. N2-Acetyl-L-ornithine amidohydrolase (EC 3.5.1.14, 3.5.1.16), encoded by MDA3823618.1.
- N-Acetyl-L-citrulline + H2O <=> Acetate + Citrulline in the cytosol. N-acetyl-L-citrulline amidohydrolase (EC 3.5.1.16), encoded by MDA3823618.1.
- Ornithine + H+ => CO2 + Putrescine in the cytosol. L-ornithine carboxy-lyase (putrescine-forming) (EC 4.1.1.17), no gene assigned.
- NADPH + H+ + Putrescine + L-Aspartate4-semialdehyde => H2O + NADP + (2S)-2-amino-5-[(3-aminopropyl)amino]pentanoate in the cytosol. carboxyspermidine:NADP+ oxidoreductase (EC 1.5.1.-, 1.5.1.43), no gene assigned.
- (2S)-2-amino-5-[(3-aminopropyl)amino]pentanoate + H+ => CO2 + Spermidine in the cytosol. carboxyspermidine carboxy-lyase (spermidine-forming) (EC 4.1.1.-, 4.1.1.96), no gene assigned.
- Acetyl-CoA + L-Glutamate => N-Acetyl-L-glutamate + CoA + H+ in the cytosol. Acetyl-CoA:L-glutamate N-acetyltransferase (EC 2.3.1.1), encoded by MDA3822043.1.
- H2O + L-Arginine => Citrulline + NH3 in the cytosol. L-Arginine iminohydrolase (EC 3.5.3.6), encoded by MDA3823961.1.
- L-Arginine + H+ => Agmatine + CO2 in the cytosol. L-arginine carboxy-lyase (agmatine-forming) (EC 4.1.1.19), encoded by MDA3822451.1.
- H2O + Agmatine => Urea + Putrescine in the cytosol. Agmatine amidinohydrolase (EC 3.5.3.11), encoded by MDA3822452.1.
- 4-Aminobutanal + H2O + NADP => GABA + NADPH + 2 H+ in the cytosol. 4-Aminobutyraldehyde:NAD+ oxidoreductase (EC 1.2.1.3), encoded by MDA3824290.1.
- H2O + NAD + 4-Aminobutanal => NADH + 2 H+ + GABA in the cytosol. 4-aminobutanal:NAD+ 1-oxidoreductase (EC 1.2.1.-, 1.2.1.19, 1.2.1.3), encoded by MDA3824290.1.